Model Exported from COBRA Toolbox (hongzhonglu/yeast_GEM_multi_omics_analysis): Phenylalanine, tyrosine and tryptophan biosynthesis
Organism: Saccharomyces cerevisiae S288C
20 reactions and 14 genes.

1. 2-deoxy-D-arabino-heptulosonate 7-phosphate synthetase (r_0020)
   D-erythrose 4-phosphate + H2O + phosphoenolpyruvate -> 7-phospho-2-dehydro-3-deoxy-D-arabino-heptonic acid + phosphate  (cytoplasm)
   Genes: ARO3 or ARO4

2. 3-dehydroquinate synthase (r_0040)
   7-phospho-2-dehydro-3-deoxy-D-arabino-heptonic acid -> 3-dehydroquinate + phosphate  (cytoplasm)
   Genes: ARO1

3. 3-dehydroquinate dehydratase (r_0039)
   3-dehydroquinate -> 3-dehydroshikimate + H2O  (cytoplasm)
   Genes: ARO1

4. shikimate dehydrogenase (r_0996)
   3-dehydroshikimate + H+ + NADPH -> NADP(+) + shikimate  (cytoplasm)
   Genes: ARO1

5. prephenate dehydrogenase (NADP) (r_0939)
   NADP(+) + prephenate -> 3-(4-hydroxyphenyl)pyruvate + carbon dioxide + NADPH  (cytoplasm)
   Genes: TYR1

6. tyrosine transaminase (r_2119)
   3-(4-hydroxyphenyl)pyruvate + L-alanine <-> L-tyrosine + pyruvate  (cytoplasm)
   Genes: ARO9

7. phenylalanine transaminase (r_2117)
   L-phenylalanine + pyruvate <-> keto-phenylpyruvate + L-alanine  (cytoplasm)
   Genes: ARO9
   Note: MetaNetX ID curated (PR #220) | KEGG ID curated (PR #220)

8. phenylalanine transaminase (r_0851)
   2-oxoglutarate + L-phenylalanine <-> keto-phenylpyruvate + L-glutamate  (cytoplasm)
   Genes: ARO8
   Note: MetaNetX ID curated (PR #220)

9. tryptophan transaminase (r_2118)
   keto-phenylpyruvate + L-tryptophan -> indole-3-pyruvate + L-phenylalanine  (cytoplasm)
   Genes: ARO9

10. shikimate kinase (r_0997)
   ATP + shikimate -> 3-phosphoshikimic acid + ADP + H+  (cytoplasm)
   Genes: ARO1

11. 3-phosphoshikimate 1-carboxyvinyltransferase (r_0065)
   3-phosphoshikimic acid + phosphoenolpyruvate -> 5-O-(1-carboxyvinyl)-3-phosphoshikimic acid + phosphate  (cytoplasm)
   Genes: ARO1

12. chorismate synthase (r_0279)
   5-O-(1-carboxyvinyl)-3-phosphoshikimic acid -> chorismate + phosphate  (cytoplasm)
   Genes: ARO2

13. anthranilate synthase (r_0203)
   chorismate + L-glutamine -> anthranilate + H+ + L-glutamate + pyruvate  (cytoplasm)
   Genes: TRP2 and TRP3

14. anthranilate phosphoribosyltransferase (r_0202)
   anthranilate + PRPP -> diphosphate + N-(5-phospho-beta-D-ribosyl)anthranilate  (cytoplasm)
   Genes: TRP4

15. phosphoribosylanthranilate isomerase (r_0913)
   N-(5-phospho-beta-D-ribosyl)anthranilate -> 1-(2-carboxyphenylamino)-1-deoxy-D-ribulose 5-phosphate  (cytoplasm)
   Genes: TRP1

16. indole-3-glycerol-phosphate synthase (r_0566)
   1-(2-carboxyphenylamino)-1-deoxy-D-ribulose 5-phosphate + H+ -> 1-C-(indol-3-yl)glycerol 3-phosphate + carbon dioxide + H2O  (cytoplasm)
   Genes: TRP3

17. tryptophan synthase (indoleglycerol phosphate) (r_1055)
   1-C-(indol-3-yl)glycerol 3-phosphate + L-serine -> glyceraldehyde 3-phosphate + H2O + L-tryptophan  (cytoplasm)
   Genes: TRP5

18. tryptophan transaminase (r_1056)
   2-oxoglutarate + L-tryptophan -> indole-3-pyruvate + L-glutamate  (cytoplasm)
   Genes: ARO8

19. chorismate mutase (r_0278)
   chorismate -> prephenate  (cytoplasm)
   Genes: ARO7

20. prephenate dehydratase (r_0938)
   H+ + prephenate -> carbon dioxide + H2O + keto-phenylpyruvate  (cytoplasm)
   Genes: PHA2
   Note: MetaNetX ID curated (PR #220)

Genes: ARO3, ARO4, ARO1, TRP4, TRP2, TRP3, ARO7, ARO2, ARO8, TRP1, PHA2, TYR1, TRP5, ARO9